One subsystem of Lactobacillus salivarius strain AH4231 (Tjmoutinho/Lactobacillus), a genome-scale metabolic model of Ligilactobacillus salivarius: 18 reactions and 5 genes.
The model file names no subsystems; reactions are grouped by the subsystem or pathway that their identifiers have in BiGG, VMH, KEGG or MetaCyc, so a group may be only a fragment of its pathway.

- NADH + 2 H+ + (2E)-Dodecenoyl-[acp] -> NAD + Dodecanoyl-ACP in the cytosol. Dodecanoyl-[acyl-carrier protein]:malonyl-CoA C-acyltransferase(decarboxylating, oxoacyl- and enoyl-reducing) (EC 1.3.1.9, 2.3.1.86), encoded by 1624__SBML_DOTGSBML_DOT__peg_._369.
- Dodecanoyl-ACP + Malonyl-acyl-carrierprotein- -> CO2 + 3-oxotetradecanoyl-acp + ACP in the cytosol. dodecanoyl-[acyl-carrier-protein]:malonyl-[acyl-carrier-protein] C-acyltransferase (decarboxylating) (EC 2.3.1.179, 2.3.1.180, 2.3.1.41), encoded by (1624__SBML_DOTGSBML_DOT__peg_._1276 or 1624__SBML_DOTGSBML_DOT__peg_._359) and 1624__SBML_DOTGSBML_DOT__peg_._363.
- CoA + H+ + hexadecanoyl-acp <-> Palmitoyl-CoA + ACP in the cytosol. [Acyl-carrier-protein] acetyltransferase, encoded by 1624__SBML_DOTGSBML_DOT__peg_._361.
- H+ + Malonyl-CoA + ACP <-> CoA + Malonyl-acyl-carrierprotein- in the cytosol. Malonyl-CoA:[acyl-carrier-protein] S-malonyltransferase (EC 2.3.1.39, 2.3.1.85, 2.3.1.86), encoded by 1624__SBML_DOTGSBML_DOT__peg_._361.
- Butyryl-ACP + Malonyl-acyl-carrierprotein- -> CO2 + 3-Oxohexanoyl-[acp] + ACP in the cytosol. butyryl-[acyl-carrier protein]:malonyl-[acyl-carrier-protein] C-acyltransferase (decarboxylating) (EC 2.3.1.179, 2.3.1.180, 2.3.1.41), encoded by (1624__SBML_DOTGSBML_DOT__peg_._1276 or 1624__SBML_DOTGSBML_DOT__peg_._359) and 1624__SBML_DOTGSBML_DOT__peg_._363.
- Acetyl-CoA + ACP <-> CoA + Acetyl-ACP in the cytosol. acetyl-CoA:[acyl-carrier-protein] S-acetyltransferase (EC 2.3.1.179, 2.3.1.180, 2.3.1.38), encoded by (1624__SBML_DOTGSBML_DOT__peg_._1276 or 1624__SBML_DOTGSBML_DOT__peg_._359) and 1624__SBML_DOTGSBML_DOT__peg_._363.
- Malonyl-acyl-carrierprotein- + Acetyl-ACP -> CO2 + Acetoacetyl-ACP + ACP in the cytosol. Acyl-[acyl-carrier-protein]:malonyl-[acyl-carrier-protein] C-acyltransferase (decarboxylating) (EC 2.3.1.179, 2.3.1.180, 2.3.1.41), encoded by (1624__SBML_DOTGSBML_DOT__peg_._1276 or 1624__SBML_DOTGSBML_DOT__peg_._359) and 1624__SBML_DOTGSBML_DOT__peg_._363.
- H+ + Hexanoyl-ACP + Malonyl-acyl-carrierprotein- -> CO2 + 3-oxooctanoyl-acp + ACP in the cytosol. hexanoyl-[acyl-carrier protein]:malonyl-[acyl-carrier-protein] C-acyltransferase (decarboxylating) (EC 2.3.1.179, 2.3.1.180, 2.3.1.41), encoded by (1624__SBML_DOTGSBML_DOT__peg_._1276 or 1624__SBML_DOTGSBML_DOT__peg_._359) and 1624__SBML_DOTGSBML_DOT__peg_._363.
- Decanoyl-ACP + Malonyl-acyl-carrierprotein- -> CO2 + 3-oxododecanoyl-acp + ACP in the cytosol. Decanoyl-[acyl-carrier protein]:malonyl-[acyl-carrier-protein] C-acyltransferase (decarboxylating) (EC 2.3.1.179, 2.3.1.180, 2.3.1.41), encoded by (1624__SBML_DOTGSBML_DOT__peg_._1276 or 1624__SBML_DOTGSBML_DOT__peg_._359) and 1624__SBML_DOTGSBML_DOT__peg_._363.
- Myristoyl-ACP + Malonyl-acyl-carrierprotein- -> CO2 + 3-oxohexadecanoyl-acp + ACP in the cytosol. Tetradecanoyl-[acyl-carrier protein]:malonyl-[acyl-carrier-protein] C-acyltransferase (decarboxylating) (EC 2.3.1.179, 2.3.1.180, 2.3.1.41), encoded by (1624__SBML_DOTGSBML_DOT__peg_._1276 or 1624__SBML_DOTGSBML_DOT__peg_._359) and 1624__SBML_DOTGSBML_DOT__peg_._363.
- Octanoyl-ACP + Malonyl-acyl-carrierprotein- -> CO2 + 3-oxodecanoyl-acp + ACP in the cytosol. Octanoyl-[acyl-carrier protein]:malonyl-[acyl-carrier-protein] C-acyltransferase (decarboxylating) (EC 2.3.1.179, 2.3.1.180, 2.3.1.41), encoded by (1624__SBML_DOTGSBML_DOT__peg_._1276 or 1624__SBML_DOTGSBML_DOT__peg_._359) and 1624__SBML_DOTGSBML_DOT__peg_._363.
- NADH + 2 H+ + (2E)-Decenoyl-[acp] -> NAD + Decanoyl-ACP in the cytosol. Decanoyl-[acyl-carrier protein]:malonyl-CoA C-acyltransferase(decarboxylating, oxoacyl- and enoyl-reducing) (EC 1.3.1.9, 2.3.1.86), encoded by 1624__SBML_DOTGSBML_DOT__peg_._369.
- NADH + 2 H+ + But-2-enoyl-[acyl-carrier protein] -> NAD + Butyryl-ACP in the cytosol. Butyryl-[acyl-carrier protein]:malonyl-CoA C-acyltransferase(decarboxylating, oxoacyl- and enoyl-reducing) (EC 1.3.1.9, 2.3.1.86), encoded by 1624__SBML_DOTGSBML_DOT__peg_._369.
- NADH + H+ + (2E)-Octadecenoyl-[acp] <-> NAD + Stearoyl-[acyl-carrier protein] in the cytosol. rxn07579 (EC 1.3.1.-, 1.3.1.9), encoded by 1624__SBML_DOTGSBML_DOT__peg_._369.
- NADH + H+ + (2E)-Octenoyl-[acp] -> NAD + Octanoyl-ACP in the cytosol. Octanoyl-[acyl-carrier protein]:malonyl-CoA C-acyltransferase(decarboxylating, oxoacyl- and enoyl-reducing) (EC 1.3.1.9, 2.3.1.86), encoded by 1624__SBML_DOTGSBML_DOT__peg_._369.
- NADH + H+ + (2E)-Hexadecenoyl-[acp] -> NAD + hexadecanoyl-acp in the cytosol. Hexadecanoyl-[acyl-carrier protein]:malonyl-CoA C-acyltransferase(decarboxylating, oxoacyl- and enoyl-reducing) (EC 1.3.1.9, 2.3.1.86), encoded by 1624__SBML_DOTGSBML_DOT__peg_._369.
- NADH + 2 H+ + (2E)-Tetradecenoyl-[acp] -> NAD + Myristoyl-ACP in the cytosol. Tetradecanoyl-[acyl-carrier protein]:malonyl-CoA C-acyltransferase(decarboxylating, oxoacyl- and enoyl-reducing) (EC 1.3.1.9, 2.3.1.86), encoded by 1624__SBML_DOTGSBML_DOT__peg_._369.
- NADH + H+ + (2E)-Hexenoyl-[acp] -> NAD + Hexanoyl-ACP in the cytosol. Hexanoyl-[acyl-carrier protein]:malonyl-CoA C-acyltransferase(decarboxylating, oxoacyl- and enoyl-reducing) (EC 1.3.1.9, 2.3.1.86), encoded by 1624__SBML_DOTGSBML_DOT__peg_._369.

Genes: 1624__SBML_DOTGSBML_DOT__peg_._1276, 1624__SBML_DOTGSBML_DOT__peg_._359, 1624__SBML_DOTGSBML_DOT__peg_._363, 1624__SBML_DOTGSBML_DOT__peg_._369, 1624__SBML_DOTGSBML_DOT__peg_._361

Subsystem: Fatty acid biosynthesis